A KEGG organism pathway
Organism: Shigella sp. PIB (Prokaryotes > Bacteria > Enterobacteria > Shigella)
Derived from the reference map by orthology, which does not show that the pathway is active here.
Only part of this genome's gene assignments is listed here.

## Reactions
L-Glutamate => L-Glutamyl 5-phosphate. ATP + L-Glutamate <=> ADP + L-Glutamyl 5-phosphate (R00239, EC 2.7.2.11). Catalysed by glutamate 5-kinase: proB (LXH19_17450).
L-Glutamyl 5-phosphate => L-Glutamate 5-semialdehyde. L-Glutamate 5-semialdehyde + Orthophosphate + NADP+ <=> L-Glutamyl 5-phosphate + NADPH + H+ (R03313, EC 1.2.1.41). Catalysed by glutamate-5-semialdehyde dehydrogenase: proA (LXH19_17445).

The pathway described above: Carbapenem biosynthesis - Shigella sp. PIB
KEGG pathway shig00332
Class: Metabolism > Biosynthesis of other secondary metabolites

Carbapenems are broad-spectrum beta-lactam antibiotics, which are often considered as the antibiotics of last resort. A naturally occurring carbapenem, thienamycin, was first discovered in Streptomyces cattleya. This diagram shows how a simple carbapenem, carbapenem-3-carboxylate, is synthesized from malonyl-CoA and pyrroline-5-carboxylate. For structurally complex carbapenems, such as thienamycin, olivanic acid, epi-thienamycin and carbapenems of the OA-6129 group, uncertainty remains about the mechanism and timing for the inversion of the C-5 carbapenam bridgehead, the desaturation of the C-2/C-3 bond and the attachment of the C-2 and C-6 side chains.
